bin42.fa_assembly.RAST.mdl (vicru93/Community-scale-metabolic-modelling-in-AD): Cysteine and methionine metabolism
Organism: an organism or community that the file does not name
19 reactions and 23 genes.
The model file names no subsystems; reactions are grouped by the subsystem or pathway that their identifiers have in BiGG, VMH, KEGG or MetaCyc, so a group may be only a fragment of its pathway.

1. O3-acetyl-L-serine:hydrogen-sulfide 2-amino-2-carboxyethyltransferase (rxn00649_c0), EC 2.5.1.47, 2.5.1.65
   H2S + O-Acetyl-L-serine → Acetate + L-Cysteine  (cytosol)
   Genes: bin42.fa_assembly.RAST.CDS.45_mRNA and bin42.fa_assembly.RAST.CDS.45

2. L-Cysteine:2-oxoglutarate aminotransferase (rxn00647_c0), EC 2.6.1.3, 2.6.1.1
   2-Oxoglutarate + L-Cysteine ⇌ L-Glutamate + Mercaptopyruvate  (cytosol)
   Genes: bin42.fa_assembly.RAST.CDS.1473 and bin42.fa_assembly.RAST.CDS.1646

3. L-Cysteate:2-oxoglutarate aminotransferase (rxn01757_c0), EC 2.6.1.1
   2-Oxoglutarate + L-Cysteate ⇌ L-Glutamate + 3-Sulfopyruvate  (cytosol)
   Genes: bin42.fa_assembly.RAST.CDS.1473 and bin42.fa_assembly.RAST.CDS.1646

4. O-Succinyl-L-homoserine succinate-lyase (adding cysteine) (rxn15395_c0), EC 2.5.1.48, 4.2.99.9
   L-Cysteine + O-Succinyl-L-homoserine → Succinate + H+ + (2R)-2-azaniumyl-4-{[(2R)-2-azaniumyl-2-carboxylatoethyl]sulfanyl}butanoate  (cytosol)
   Genes: bin42.fa_assembly.RAST.CDS.481

5. S-Adenosyl-L-homocysteine homocysteinylribohydrolase (rxn00143_c0), EC 3.2.2.9
   H2O + S-Adenosyl-homocysteine ⇌ Adenine + S-Ribosylhomocysteine  (cytosol)
   Genes: bin42.fa_assembly.RAST.CDS.1356

6. Methylthioadenosine methylthioribohydrolase (rxn01021_c0), EC 3.2.2.16, 3.2.2.9
   H2O + 5-Methylthioadenosine ⇌ Adenine + 5-Methylthio-D-ribose  (cytosol)
   Genes: bin42.fa_assembly.RAST.CDS.1356

7. ATP:S5-methyl-5-thio-D-ribose 1-phosphotransferase (rxn02894_c0), EC 2.7.1.100
   ATP + 5-Methylthio-D-ribose → ADP + H+ + methylthioribose-1-phosphate  (cytosol)
   Genes: bin42.fa_assembly.RAST.CDS.1358_mRNA and bin42.fa_assembly.RAST.CDS.1358

8. S-(5-deoxy-D-ribos-5-yl)-L-homocysteine homocysteine-lyase[(4S)-4,5-dihydroxypentan-2,3-dione-forming] (rxn14169_c0), EC 4.4.1.21
   S-Ribosylhomocysteine → Homocysteine + N-(3-Oxododecanoyl)homoserine lactone  (cytosol)
   Genes: bin42.fa_assembly.RAST.CDS.446

9. 5-Methyltetrahydrofolate:L-homocysteine S-methyltransferase (rxn00693_c0), EC 2.1.1.13
   Homocysteine + 5-Methyltetrahydrofolate ⇌ L-Methionine + Tetrahydrofolate  (cytosol)
   Genes: (bin42.fa_assembly.RAST.CDS.1330 and bin42.fa_assembly.RAST.CDS.1330_mRNA) or (bin42.fa_assembly.RAST.CDS.1329 and bin42.fa_assembly.RAST.CDS.1329_mRNA)

10. ATP:L-methionine S-adenosyltransferase (rxn00126_c0), EC 2.5.1.6
   H2O + ATP + L-Methionine → Phosphate + PPi + S-Adenosyl-L-methionine + H+  (cytosol)
   Genes: bin42.fa_assembly.RAST.CDS.998_mRNA and bin42.fa_assembly.RAST.CDS.997 and bin42.fa_assembly.RAST.CDS.997_mRNA and bin42.fa_assembly.RAST.CDS.998

11. S-adenosyl-L-methionine carboxy-lyase [(5-deoxy-5-adenosyl)(3-aminopropyl)methylsulfonium-forming] (rxn00127_c0), EC 4.1.1.50
   S-Adenosyl-L-methionine + H+ → CO2 + S-Adenosylmethioninamine  (cytosol)

12. S-Adenosylmethioninamine:putrescine 3-aminopropyltransferase (rxn01406_c0), EC 2.5.1.16
   S-Adenosylmethioninamine + Putrescine → H+ + 5-Methylthioadenosine + Spermidine  (cytosol)

13. L-methionine:oxidized-thioredoxin S-oxidoreductase (rxn06077_c0), EC 1.8.4.14, 1.8.4.13
   H2O + L-Methionine + trdox ⇌ L-Methionine S-oxide + trdrd  (cytosol)
   Genes: bin42.fa_assembly.RAST.CDS.1216 and bin42.fa_assembly.RAST.CDS.1216_mRNA

14. O-acetyl-L-homoserine acetate-lyase (L-homocysteine forming) (rxn06078_c0)
   H2S2O3 + O-Acetyl-L-homoserine + trdrd → Acetate + H+ + Sulfite + Homocysteine + trdox  (cytosol)
   Genes: bin42.fa_assembly.RAST.CDS.481

15. O-acetyl-L-homoserine:hydrogen sulfide S-(3-amino-3-carboxypropyl)transferase (rxn00952_c0), EC 4.2.99.10, 2.5.1.49
   H2S + O-Acetyl-L-homoserine → Acetate + Homocysteine  (cytosol)
   Genes: bin42.fa_assembly.RAST.CDS.481

16. Succinyl-CoA:L-homoserine O-succinyltransferase (rxn01304_c0), EC 2.3.1.46
   Succinyl-CoA + L-Homoserine → CoA + O-Succinyl-L-homoserine  (cytosol)
   Genes: bin42.fa_assembly.RAST.CDS.482 and bin42.fa_assembly.RAST.CDS.38_mRNA and bin42.fa_assembly.RAST.CDS.482_mRNA and bin42.fa_assembly.RAST.CDS.38

17. O4-succinyl-L-homoserine:hydrogen sulfide S-(3-amino-3-carboxypropyl)transferase (rxn05957_c0), EC 2.5.1.48, 2.5.1.-
   H2S + O-Succinyl-L-homoserine → Succinate + Homocysteine  (cytosol)
   Genes: bin42.fa_assembly.RAST.CDS.481

18. 3-Mercaptopyruvate:cyanide sulfurtransferase (rxn02229_c0), EC 2.8.1.2
   Pyruvate + H2S2O3 → Sulfite + Mercaptopyruvate  (cytosol)

19. S-Adenosyl-L-homocysteine hydrolase (rxn00141_c0), EC 3.3.1.1
   H2O + S-Adenosyl-homocysteine → Homocysteine + Adenosine  (cytosol)